GCA_014131695.1 (dienerlab/2026_strain_course): partial TCA cycle (obligate autotrophs)
Organism: an organism or community that the file does not name
14 reactions and 2 genes.

reaction | equation | compartment | EC | gene rule | PMID
rxn00973_c0: citrate hydroxymutase | Citrate <=> Isocitrate | cytosol | 4.2.1.3 | CP036346_1_390 | -
rxn00198_c0: Isocitrate:NADP+ oxidoreductase (decarboxylating) | NADP + Isocitrate => CO2 + NADPH + 2-Oxoglutarate | cytosol | 1.1.1.42 | CP036346_1_391 | -
rxn01387_c0: Isocitrate:NADP+ oxidoreductase (decarboxylating) | NADP + Isocitrate <=> H+ + NADPH + Oxalosuccinate | cytosol | 1.1.1.42 | CP036346_1_391 | -
rxn00199_c0: oxalosuccinate carboxy-lyase (2-oxoglutarate-forming) | H+ + Oxalosuccinate => CO2 + 2-Oxoglutarate | cytosol | 1.1.1.42 | CP036346_1_391 | -
rxn15278_c0: Isocitrate:NADP+ oxidoreductase | NADP + D-threo-Isocitric acid <=> H+ + NADPH + Oxalosuccinate | cytosol | 1.1.1.42 | CP036346_1_391 | -
rxn15279_c0: Isocitrate:NADP+ oxidoreductase | NADP + D-erythro-Isocitric acid <=> H+ + NADPH + Oxalosuccinate | cytosol | 1.1.1.42 | CP036346_1_391 | -
rxn01388_c0: isocitrate hydro-lyase (cis-aconitate-forming) | Isocitrate <=> H2O + cis-Aconitate | cytosol | 4.2.1.3 | CP036346_1_390 | -
rxn00974_c0: citrate hydro-lyase (cis-aconitate-forming) | Citrate <=> H2O + cis-Aconitate | cytosol | 4.2.1.3 | CP036346_1_390 | -
rxn15280_c0: isocitrate hydro-lyase (cis-aconitate-forming) | D-threo-Isocitric acid <=> H2O + cis-Aconitate | cytosol | 4.2.1.3 | CP036346_1_390 | -
rxn15281_c0: isocitrate hydro-lyase (cis-aconitate-forming) | D-erythro-Isocitric acid <=> H2O + cis-Aconitate | cytosol | 4.2.1.3 | CP036346_1_390 | -
rxn15171_c0: citrate hydroxymutase | Citrate <=> D-threo-Isocitric acid | cytosol | 4.2.1.3 | CP036346_1_390 | -
rxn15022_c0: Isocitrate:NADP+ oxidoreductase (decarboxylating) | NADP + D-threo-Isocitric acid => CO2 + NADPH + 2-Oxoglutarate | cytosol | 1.1.1.42 | CP036346_1_391 | -
rxn15172_c0: citrate hydroxymutase | Citrate <=> D-erythro-Isocitric acid | cytosol | 4.2.1.3 | CP036346_1_390 | -
rxn15023_c0: Isocitrate:NADP+ oxidoreductase (decarboxylating) | NADP + D-erythro-Isocitric acid => CO2 + NADPH + 2-Oxoglutarate | cytosol | 1.1.1.42 | CP036346_1_391 | -